# Biosynthesis of cofactors - Pseudoalteromonas sp. KAN5 (part 2 of 2)
KEGG pathway pska01240
Organism: Pseudoalteromonas sp. KAN5 (Prokaryotes > Bacteria > other Gammaproteobacteria > Pseudoalteromonas)
Derived from the reference map by orthology, which does not show that the pathway is active here.
Only part of this genome's gene assignments is listed here.

Tetrahydrofolate biosynthesis, GTP => THF (module M00126, partly present)
10) From the product of step 8: 6-Hydroxymethyl-7,8-dihydropterin diphosphate => Dihydropteroate. 6-Hydroxymethyl-7,8-dihydropterin diphosphate + 4-Aminobenzoate <=> Diphosphate + Dihydropteroate (R03067, EC 2.5.1.15). Catalysed by dihydropteroate synthase: folP.
11) Dihydropteroate => Dihydrofolate. ATP + Dihydropteroate + L-Glutamate <=> ADP + Orthophosphate + Dihydrofolate (R02237, EC 6.3.2.12, 6.3.2.17). Catalysed by dihydrofolate synthase / folylpolyglutamate synthase: folC (KAN5_05270).
12) Dihydrofolate <=> Tetrahydrofolate. Tetrahydrofolate + NAD+ <=> Dihydrofolate + NADH + H+ (R00936, EC 1.5.1.3). Catalysed by dihydrofolate reductase: folA (KAN5_01670). Alternatively: Tetrahydrofolate + NADP+ <=> Dihydrofolate + NADPH + H+ (R00939, EC 1.5.1.3). Catalysed by dihydrofolate reductase: folA.

Pimeloyl-ACP biosynthesis, BioC-BioH pathway, malonyl-ACP => pimeloyl-ACP (module M00572, partly present)
1) Malonyl-[acyl-carrier protein] => Malonyl-[acp] methyl ester. S-Adenosyl-L-methionine + Malonyl-[acyl-carrier protein] <=> S-Adenosyl-L-homocysteine + Malonyl-[acp] methyl ester (R09543, EC 2.1.1.197). Catalysed by malonyl-CoA O-methyltransferase: bioC (KAN5_11880).
2) Malonyl-[acp] methyl ester => 3-Ketoglutaryl-[acp] methyl ester. Malonyl-[acp] methyl ester + Malonyl-[acyl-carrier protein] <=> 3-Ketoglutaryl-[acp] methyl ester + CO2 + Acyl-carrier protein (R10115, EC 2.3.1.179, 2.3.1.41). Catalysed by 3-oxoacyl-[acyl-carrier-protein] synthase I: fabB (KAN5_05190); 3-oxoacyl-[acyl-carrier-protein] synthase II: fabF (KAN5_08430).
3) 3-Ketoglutaryl-[acp] methyl ester => 3-Hydroxyglutaryl-[acp] methyl ester. 3-Ketoglutaryl-[acp] methyl ester + NADPH + H+ <=> 3-Hydroxyglutaryl-[acp] methyl ester + NADP+ (R10116, EC 1.1.1.100). Catalysed by 3-oxoacyl-[acyl-carrier protein] reductase: fabG_1 (KAN5_08410), ivdG (KAN5_12010).
4) 3-Hydroxyglutaryl-[acp] methyl ester => Enoylglutaryl-[acp] methyl ester. 3-Hydroxyglutaryl-[acp] methyl ester <=> Enoylglutaryl-[acp] methyl ester + H2O (R10117, EC 4.2.1.59). Catalysed by 3-hydroxyacyl-[acyl-carrier-protein] dehydratase: fabZ (KAN5_06350).
5) Enoylglutaryl-[acp] methyl ester => Glutaryl-[acp] methyl ester. Reaction R10118.
6) Glutaryl-[acp] methyl ester => 3-Ketopimeloyl-[acp] methyl ester. Glutaryl-[acp] methyl ester + Malonyl-[acyl-carrier protein] <=> 3-Ketopimeloyl-[acp] methyl ester + CO2 + Acyl-carrier protein (R10119, EC 2.3.1.179, 2.3.1.41). Catalysed by 3-oxoacyl-[acyl-carrier-protein] synthase I: fabB; 3-oxoacyl-[acyl-carrier-protein] synthase II: fabF.
7) 3-Ketopimeloyl-[acp] methyl ester => 3-Hydroxypimeloyl-[acp] methyl ester. 3-Ketopimeloyl-[acp] methyl ester + NADPH + H+ <=> 3-Hydroxypimeloyl-[acp] methyl ester + NADP+ (R10120, EC 1.1.1.100). Catalysed by 3-oxoacyl-[acyl-carrier protein] reductase: fabG_1, ivdG.
8) 3-Hydroxypimeloyl-[acp] methyl ester => Enoylpimeloyl-[acp] methyl ester. 3-Hydroxypimeloyl-[acp] methyl ester <=> Enoylpimeloyl-[acp] methyl ester + H2O (R10121, EC 4.2.1.59). Catalysed by 3-hydroxyacyl-[acyl-carrier-protein] dehydratase: fabZ.
9) Enoylpimeloyl-[acp] methyl ester => Pimeloyl-[acyl-carrier protein] methyl ester. Reaction R10122.
10) Pimeloyl-[acyl-carrier protein] methyl ester => Pimeloyl-[acyl-carrier protein]. Pimeloyl-[acyl-carrier protein] methyl ester + H2O <=> Pimeloyl-[acyl-carrier protein] + Methanol (R09725, EC 3.1.1.85). Catalysed by pimeloyl-[acyl-carrier protein] methyl ester esterase: bioH (KAN5_30600).

Siroheme biosynthesis, glutamyl-tRNA => siroheme (module M00846, partly present)
1) L-Glutamyl-tRNA(Glu) => (S)-4-Amino-5-oxopentanoate. Reaction R04109 (hemA), as in step 2 of module M00121.
2) (S)-4-Amino-5-oxopentanoate => 5-Aminolevulinate. Reaction R02272 (hemL), as in step 3 of module M00121.
3) 5-Aminolevulinate => Porphobilinogen. Reaction R00036 (hemB), as in step 4 of module M00121.
4) Porphobilinogen => Hydroxymethylbilane. Reaction R00084 (hemC), as in step 5 of module M00121.
5) Hydroxymethylbilane => Uroporphyrinogen III. Reaction R03165.
6) Uroporphyrinogen III => Precorrin 2. 2 S-Adenosyl-L-methionine + Uroporphyrinogen III <=> 2 S-Adenosyl-L-homocysteine + Precorrin 2 (R03194, EC 2.1.1.107). Catalysed by uroporphyrin-III C-methyltransferase / precorrin-2 dehydrogenase / sirohydrochlorin ferrochelatase: KAN5_14770, cysG2 (KAN5_31360); uroporphyrin-III C-methyltransferase: KAN5_30170.
7) Precorrin 2 => Sirohydrochlorin. Precorrin 2 + NAD+ <=> Sirohydrochlorin + NADH + H+ (R03947, EC 1.3.1.76). Catalysed by uroporphyrin-III C-methyltransferase / precorrin-2 dehydrogenase / sirohydrochlorin ferrochelatase: KAN5_14770, cysG2.
8) Sirohydrochlorin => Siroheme. Siroheme + 2 H+ <=> Fe2+ + Sirohydrochlorin (R02864, EC 4.99.1.4). Catalysed by uroporphyrin-III C-methyltransferase / precorrin-2 dehydrogenase / sirohydrochlorin ferrochelatase: KAN5_14770, cysG2.

Thiamine biosynthesis, prokaryotes, AIR (+ DXP/glycine) => TMP/TPP (module M00895, partly present)
1) Sulfur-carrier protein => Adenylyl-[sulfur-carrier protein]. Reaction R07459.
2) Adenylyl-[sulfur-carrier protein] => Thiocarboxy-[sulfur-carrier protein]. [Enzyme]-S-sulfanylcysteine + Adenylyl-[sulfur-carrier protein] + Reduced acceptor <=> AMP + Thiocarboxy-[sulfur-carrier protein] + [Enzyme]-cysteine + Acceptor (R07461, EC 2.8.1.4). Catalysed by tRNA uracil 4-sulfurtransferase: thiI (KAN5_22560).
3) New starting compound: Glycine => Iminoglycine. Glycine + Oxygen <=> Iminoglycine + Hydrogen peroxide (R07463, EC 1.4.3.19). Catalysed by glycine oxidase: KAN5_33820.
4) 1-Deoxy-D-xylulose 5-phosphate + Iminoglycine + Thiocarboxy-[sulfur-carrier protein] => 2-[(2R,5Z)-2-Carboxy-4-methylthiazol-5(2H)-ylidene]ethyl phosphate. 1-Deoxy-D-xylulose 5-phosphate + Iminoglycine + Thiocarboxy-[sulfur-carrier protein] <=> 2-[(2R,5Z)-2-Carboxy-4-methylthiazol-5(2H)-ylidene]ethyl phosphate + Sulfur-carrier protein + 2 H2O (R10247, EC 2.8.1.10). Catalysed by thiazole synthase: thiG (KAN5_33840).
5) 2-[(2R,5Z)-2-Carboxy-4-methylthiazol-5(2H)-ylidene]ethyl phosphate => 2-(2-Carboxy-4-methylthiazol-5-yl)ethyl phosphate. Reaction R09977.
6) New starting compound: Aminoimidazole ribotide => 4-Amino-2-methyl-5-(phosphooxymethyl)pyrimidine. Aminoimidazole ribotide + S-Adenosyl-L-methionine <=> 4-Amino-2-methyl-5-(phosphooxymethyl)pyrimidine + 5'-Deoxyadenosine + L-Methionine + Formate + CO (R03472, EC 4.1.99.17). Catalysed by phosphomethylpyrimidine synthase: thiC (KAN5_33810).
7) 4-Amino-2-methyl-5-(phosphooxymethyl)pyrimidine => 4-Amino-5-hydroxymethyl-2-methylpyrimidine diphosphate. ATP + 4-Amino-2-methyl-5-(phosphooxymethyl)pyrimidine <=> ADP + 4-Amino-5-hydroxymethyl-2-methylpyrimidine diphosphate (R04509, EC 2.7.4.7). Catalysed by hydroxymethylpyrimidine kinase / phosphomethylpyrimidine kinase / thiamine-phosphate diphosphorylase: KAN5_33850.
8) 4-Amino-5-hydroxymethyl-2-methylpyrimidine diphosphate + 2-(2-Carboxy-4-methylthiazol-5-yl)ethyl phosphate => Thiamin monophosphate. 4-Amino-5-hydroxymethyl-2-methylpyrimidine diphosphate + 2-(2-Carboxy-4-methylthiazol-5-yl)ethyl phosphate <=> Thiamin monophosphate + Diphosphate + CO2 (R10712, EC 2.5.1.3). Catalysed by hydroxymethylpyrimidine kinase / phosphomethylpyrimidine kinase / thiamine-phosphate diphosphorylase: KAN5_33850.
9) Thiamin monophosphate => Thiamin diphosphate. ATP + Thiamin monophosphate <=> ADP + Thiamin diphosphate (R00617, EC 2.7.4.16). Catalysed by thiamine-monophosphate kinase: thiL (KAN5_20680).

De novo pyrimidine biosynthesis, glutamine (+ PRPP) => UMP (module M00051, partly present)
1) L-Glutamine => Carbamoyl phosphate. 2 ATP + L-Glutamine + HCO3- + H2O <=> 2 ADP + Orthophosphate + L-Glutamate + Carbamoyl phosphate (R00575, EC 6.3.5.5). Catalysed by carbamoyl-phosphate synthase large subunit: carB (KAN5_14050); carbamoyl-phosphate synthase small subunit: carA (KAN5_14060).
2) Carbamoyl phosphate => N-Carbamoyl-L-aspartate. Carbamoyl phosphate + L-Aspartate <=> Orthophosphate + N-Carbamoyl-L-aspartate (R01397, EC 2.1.3.2). Catalysed by aspartate carbamoyltransferase catalytic subunit: pyrB (KAN5_02170).
3) N-Carbamoyl-L-aspartate => (S)-Dihydroorotate. (S)-Dihydroorotate + H2O <=> N-Carbamoyl-L-aspartate (R01993, EC 3.5.2.3). Catalysed by dihydroorotase: pyrC (KAN5_16210).
4) (S)-Dihydroorotate => Orotate. (S)-Dihydroorotate + Quinone <=> Orotate + Hydroquinone (R01868, EC 1.3.5.2). Catalysed by dihydroorotate dehydrogenase: pyrD (KAN5_12790).
5) Orotate + 5-Phospho-alpha-D-ribose 1-diphosphate => Orotidine 5'-phosphate. Orotidine 5'-phosphate + Diphosphate <=> Orotate + 5-Phospho-alpha-D-ribose 1-diphosphate (R01870, EC 2.4.2.10). Catalysed by orotate phosphoribosyltransferase: pyrE (KAN5_33610).
6) Orotidine 5'-phosphate => UMP. Orotidine 5'-phosphate <=> UMP + CO2 (R00965, EC 4.1.1.23). Catalysed by orotidine-5'-phosphate decarboxylase: pyrF (KAN5_10760).

Molybdenum cofactor biosynthesis, GTP => molybdenum cofactor (module M00880, partly present)
1) GTP => (8S)-3',8-Cyclo-7,8-dihydroguanosine 5'-triphosphate. GTP + S-Adenosyl-L-methionine + Reduced acceptor <=> (8S)-3',8-Cyclo-7,8-dihydroguanosine 5'-triphosphate + 5'-Deoxyadenosine + L-Methionine + Acceptor (R09394, EC 4.1.99.22). Catalysed by GTP 3',8-cyclase: KAN5_08660.
2) (8S)-3',8-Cyclo-7,8-dihydroguanosine 5'-triphosphate => Precursor Z. (8S)-3',8-Cyclo-7,8-dihydroguanosine 5'-triphosphate + H2O <=> Precursor Z + Diphosphate (R11372, EC 4.6.1.17). Catalysed by cyclic pyranopterin monophosphate synthase: moaC (KAN5_08680).
3) Precursor Z => Molybdopterin. Precursor Z + 2 Thiocarboxy-[sulfur-carrier protein] <=> Molybdopterin + 2 Sulfur-carrier protein (R09395, EC 2.8.1.12). Catalysed by molybdopterin synthase catalytic subunit: moaE (KAN5_08700).
4) Molybdopterin => Adenylated molybdopterin. ATP + Molybdopterin <=> Diphosphate + Adenylated molybdopterin (R09726, EC 2.7.7.75). Catalysed by molybdopterin adenylyltransferase: KAN5_08670.
5) Adenylated molybdopterin => Molybdoenzyme molybdenum cofactor. Reaction R09735.

Adenine ribonucleotide biosynthesis, IMP => ADP,ATP (module M00049, partly present)
1) IMP => N6-(1,2-Dicarboxyethyl)-AMP. GTP + IMP + L-Aspartate <=> GDP + Orthophosphate + N6-(1,2-Dicarboxyethyl)-AMP (R01135, EC 6.3.4.4). Catalysed by adenylosuccinate synthase: purA_1 (KAN5_15460), purA_2 (KAN5_24950).
2) N6-(1,2-Dicarboxyethyl)-AMP => AMP. N6-(1,2-Dicarboxyethyl)-AMP <=> Fumarate + AMP (R01083, EC 4.3.2.2). Catalysed by adenylosuccinate lyase: KAN5_10020.
3) AMP => ADP. ATP + AMP <=> 2 ADP (R00127, EC 2.7.4.3). Catalysed by adenylate kinase: adk (KAN5_14980).
4) ADP => ATP. Reaction R00331.

Pyrimidine ribonucleotide biosynthesis, UMP => UDP/UTP,CDP/CTP (module M00052, partly present)
1) UMP <=> UDP. ATP + UMP <=> ADP + UDP (R00158, EC 2.7.4.22). Catalysed by uridylate kinase: pyrH (KAN5_06260).
2) UDP <=> UTP. Reaction R00156.
3) UTP => CTP. ATP + UTP + Ammonia <=> ADP + Orthophosphate + CTP (R00571, EC 6.3.4.2). Catalysed by CTP synthase: pyrG (KAN5_19220). Alternatively: ATP + UTP + L-Glutamine + H2O <=> ADP + Orthophosphate + CTP + L-Glutamate (R00573, EC 6.3.4.2). Catalysed by CTP synthase: pyrG.
4) CTP <=> CDP. Reaction R00570.

C1-unit interconversion, prokaryotes (module M00140, partly present)
1) Tetrahydrofolate => 5,10-Methylenetetrahydrofolate. 5,10-Methylenetetrahydrofolate + Glycine + H2O <=> Tetrahydrofolate + L-Serine (R00945, EC 2.1.2.1). Catalysed by glycine hydroxymethyltransferase: glyA1 (KAN5_20750).
2) 5,10-Methylenetetrahydrofolate <=> 5,10-Methenyltetrahydrofolate. 5,10-Methylenetetrahydrofolate + NADP+ <=> 5,10-Methenyltetrahydrofolate + NADPH (R01220, EC 1.5.1.5). Catalysed by methylenetetrahydrofolate dehydrogenase (NADP+) / methenyltetrahydrofolate cyclohydrolase: folD (KAN5_05470).
3) 5,10-Methenyltetrahydrofolate <=> 10-Formyltetrahydrofolate. 5,10-Methenyltetrahydrofolate + H2O <=> 10-Formyltetrahydrofolate + H+ (R01655, EC 3.5.4.9). Catalysed by methylenetetrahydrofolate dehydrogenase (NADP+) / methenyltetrahydrofolate cyclohydrolase: folD.
4) 10-Formyltetrahydrofolate => Tetrahydrofolate. Reaction R00943.

Pantothenate biosynthesis, valine/L-aspartate => pantothenate (module M00119, partly present)
1) L-Valine <=> 3-Methyl-2-oxobutanoic acid. Reaction R01214.
2) 3-Methyl-2-oxobutanoic acid => 2-Dehydropantoate. 5,10-Methylenetetrahydrofolate + 3-Methyl-2-oxobutanoic acid + H2O <=> Tetrahydrofolate + 2-Dehydropantoate (R01226, EC 2.1.2.11). Catalysed by 3-methyl-2-oxobutanoate hydroxymethyltransferase: panB (KAN5_01060).
3) 2-Dehydropantoate => (R)-Pantoate. (R)-Pantoate + NADP+ <=> 2-Dehydropantoate + NADPH + H+ (R02472, EC 1.1.1.169). Catalysed by 2-dehydropantoate 2-reductase: panE (KAN5_22550).
4) New starting compound: L-Aspartate => beta-Alanine. Reaction R00489.
5) (R)-Pantoate + beta-Alanine => Pantothenate. ATP + (R)-Pantoate + beta-Alanine <=> AMP + Diphosphate + Pantothenate (R02473, EC 6.3.2.1). Catalysed by pantoate--beta-alanine ligase: panC (KAN5_01050).

Further reactions
* 1,4-Dihydroxy-2-naphthoyl-CoA => 1,4-Dihydroxy-2-naphthoate. 1,4-Dihydroxy-2-naphthoyl-CoA + H2O <=> 1,4-Dihydroxy-2-naphthoate + CoA (R07262, EC 3.1.2.28). Catalysed by 1,4-dihydroxy-2-naphthoyl-CoA hydrolase: KAN5_26340.
* Demethylmenaquinol => Menaquinol. Demethylmenaquinol + S-Adenosyl-L-methionine <=> Menaquinol + S-Adenosyl-L-homocysteine (R09736, EC 2.1.1.163). Catalysed by demethylmenaquinone methyltransferase / 2-methoxy-6-polyprenyl-1,4-benzoquinol methylase: ubiE.
* 3-Hydroxy-L-kynurenine => 3-Hydroxyanthranilate. 3-Hydroxy-L-kynurenine + H2O <=> 3-Hydroxyanthranilate + L-Alanine (R02668, EC 3.7.1.3). Catalysed by kynureninase: kynU (KAN5_26990).
* D-Glucose 1-phosphate => UDP-glucose. UTP + D-Glucose 1-phosphate <=> Diphosphate + UDP-glucose (R00289, EC 2.7.7.9). Catalysed by UTP--glucose-1-phosphate uridylyltransferase: KAN5_19140, galU_1 (KAN5_23910), galU_2 (KAN5_27420).
* UDP-glucose => UDP-glucuronate. UDP-glucose + H2O + 2 NAD+ <=> UDP-glucuronate + 2 NADH + 2 H+ (R00286, EC 1.1.1.22). Catalysed by UDPglucose 6-dehydrogenase: KAN5_23920.
* L-Gulonate => L-Gulono-1,4-lactone. L-Gulono-1,4-lactone + H2O <=> L-Gulonate (R02933, EC 3.1.1.17). Catalysed by gluconolactonase: gnl (KAN5_14720).
* Thiamin monophosphate => Thiamine. Thiamin monophosphate + H2O <=> Thiamine + Orthophosphate (R02135, EC 3.1.3.1). Catalysed by alkaline phosphatase: phoA_1, phoA_2.
* 8-Amino-7-(carboxyamino)nonanoate => Dethiobiotin. 8-Amino-7-(carboxyamino)nonanoate + ATP <=> Dethiobiotin + ADP + Orthophosphate (R12934, EC 6.3.3.3). Catalysed by dethiobiotin synthetase: bioD.
* Chorismate => 4-Amino-4-deoxychorismate. Chorismate + L-Glutamine <=> 4-Amino-4-deoxychorismate + L-Glutamate (R01716, EC 2.6.1.85). Catalysed by para-aminobenzoate synthetase component I: pabB (KAN5_07390).
* 4-Amino-4-deoxychorismate => 4-Aminobenzoate. 4-Amino-4-deoxychorismate <=> 4-Aminobenzoate + Pyruvate (R05553, EC 4.1.3.38). Catalysed by 4-amino-4-deoxychorismate lyase: pabC (KAN5_08440).
* Phylloquinone => Phylloquinol. Phylloquinone + NADH + H+ <=> Phylloquinol + NAD+ (R03816, EC 1.6.5.2). Catalysed by NAD(P)H dehydrogenase (quinone): KAN5_07580.
* Heme => Heme O. Heme + H2O + trans,trans-Farnesyl diphosphate <=> Heme O + Diphosphate (R07411, EC 2.5.1.141). Catalysed by heme o synthase: cyoE (KAN5_20890), cyoE1 (KAN5_26240).
* Heme O => Heme A. Heme O + H2O + 2 Acceptor <=> Heme A + 2 Reduced acceptor (R07412, EC 1.17.99.9). Catalysed by heme a synthase: KAN5_26250.
* GTP => 7,8-Dihydroneopterin 3'-triphosphate. GTP + H2O <=> 7,8-Dihydroneopterin 3'-triphosphate + Formate (R00424, EC 3.5.4.16). Catalysed by GTP cyclohydrolase IA: folE2_3; GTP cyclohydrolase IB: folE2_1, folE2_2.
* 4-Methyl-5-(2-phosphooxyethyl)thiazole + 4-Amino-5-hydroxymethyl-2-methylpyrimidine diphosphate => Thiamin monophosphate. 4-Amino-5-hydroxymethyl-2-methylpyrimidine diphosphate + 4-Methyl-5-(2-phosphooxyethyl)thiazole <=> Diphosphate + Thiamin monophosphate (R03223, EC 2.5.1.3). Catalysed by hydroxymethylpyrimidine kinase / phosphomethylpyrimidine kinase / thiamine-phosphate diphosphorylase: KAN5_33850.
* Menaquinone => Menaquinol. Menaquinone + H+ + NADH <=> Menaquinol + NAD+ (R02964, EC 1.6.5.2). Catalysed by NAD(P)H dehydrogenase (quinone): KAN5_07580.
* NAD+ => NADP+. ATP + NAD+ <=> ADP + NADP+ (R00104, EC 2.7.1.23). Catalysed by NAD+ kinase: nadK (KAN5_08160).
* Dihydrofolate <=> Folate. Dihydrofolate + NAD+ <=> Folate + NADH + H+ (R02235, EC 1.5.1.3). Catalysed by dihydrofolate reductase: folA.
* Folate => Tetrahydrofolate. Tetrahydrofolate + 2 NAD+ <=> Folate + 2 NADH + 2 H+ (R00937, EC 1.5.1.3). Catalysed by dihydrofolate reductase: folA.
* Tetrahydrofolate <=> THF-L-glutamate. ATP + Tetrahydrofolate + L-Glutamate <=> ADP + Orthophosphate + THF-L-glutamate (R00942, EC 6.3.2.17). Catalysed by dihydrofolate synthase / folylpolyglutamate synthase: folC.
* Folate => Tetrahydrofolate. Tetrahydrofolate + 2 NADP+ <=> Folate + 2 NADPH + 2 H+ (R00940, EC 1.5.1.3). Catalysed by dihydrofolate reductase: folA.
* Dihydrofolate <=> Folate. Dihydrofolate + NADP+ <=> Folate + NADPH + H+ (R02236, EC 1.5.1.3). Catalysed by dihydrofolate reductase: folA.
* 4-Amino-5-hydroxymethyl-2-methylpyrimidine => 4-Amino-2-methyl-5-(phosphooxymethyl)pyrimidine. ATP + 4-Amino-5-hydroxymethyl-2-methylpyrimidine <=> ADP + 4-Amino-2-methyl-5-(phosphooxymethyl)pyrimidine (R03471, EC 2.7.1.49). Catalysed by hydroxymethylpyrimidine kinase / phosphomethylpyrimidine kinase / thiamine-phosphate diphosphorylase: KAN5_33850.
* Enzyme N6-(dihydrolipoyl)lysine <=> Enzyme N6-(lipoyl)lysine. Enzyme N6-(dihydrolipoyl)lysine + NAD+ <=> Enzyme N6-(lipoyl)lysine + NADH + H+ (R07618, EC 1.8.1.4). Catalysed by dihydrolipoyl dehydrogenase: KAN5_18960, lpdA (KAN5_22060).
* L-Methionine => S-Adenosyl-L-methionine. Orthophosphate + Diphosphate + S-Adenosyl-L-methionine <=> ATP + L-Methionine + H2O (R00177, EC 2.5.1.6). Catalysed by S-adenosylmethionine synthetase: metK (KAN5_22270).
* Cob(I)alamin => Cobamide coenzyme. ATP + Cob(I)alamin <=> Triphosphate + Cobamide coenzyme (R01492, EC 2.5.1.17). Catalysed by cob(I)alamin adenosyltransferase: KAN5_20470.
* L-Cysteine => [Enzyme]-S-sulfanylcysteine. [Enzyme]-cysteine + L-Cysteine <=> [Enzyme]-S-sulfanylcysteine + L-Alanine (R07460, EC 2.8.1.7). Catalysed by cysteine desulfurase: KAN5_07640, iscS (KAN5_24360).
* 7,8-Dihydrobiopterin => Tetrahydrobiopterin. Tetrahydrobiopterin + NADP+ <=> 7,8-Dihydrobiopterin + NADPH + H+ (R11765, EC 1.5.1.3). Catalysed by dihydrofolate reductase: folA.
* THF-polyglutamate <=> THF-polyglutamate. ATP + THF-polyglutamate(n) + L-Glutamate <=> ADP + Orthophosphate + THF-polyglutamate(n+1) (R04241, EC 6.3.2.17). Catalysed by dihydrofolate synthase / folylpolyglutamate synthase: folC.

Modules complete in this genome
* Riboflavin biosynthesis, plants and bacteria, GTP => riboflavin/FMN/FAD (M00125)
* NAD biosynthesis, aspartate => quinolinate => NAD (M00115)
* Ubiquinone biosynthesis, prokaryotes, chorismate (+ polyprenyl-PP) => ubiquinol (M00117)
* Glutathione biosynthesis, glutamate => glutathione (M00118)
* Coenzyme A biosynthesis, pantothenate => CoA (M00120)
* Cobalamin biosynthesis, cobyrinate a,c-diamide => cobalamin (M00122)
* Biotin biosynthesis, pimeloyl-ACP/CoA => biotin (M00123)
* Pyridoxal phosphate biosynthesis, erythrose-4P => pyridoxal-P (M00124)
* Lipoic acid biosynthesis, plants and bacteria, octanoyl-ACP => dihydrolipoyl-E2/H (M00881)
